One subsystem of Arthrobacter_CORRECTED (javiersolerasanchez/TFG_MicrobialCommunity), a genome-scale metabolic model of an organism or community that the file does not name: 63 reactions and 40 genes.
The model file names no subsystems; reactions are grouped by the subsystem or pathway that their identifiers have in BiGG, VMH, KEGG or MetaCyc, so a group may be only a fragment of its pathway.

1. 2'-Deoxycytidine 5'-monophosphate phosphohydrolase, EC 3.1.3.-, 3.1.3.5
   H2O + dCMP -> Phosphate + H+ + Deoxycytidine  (cytosol_0)
   Genes: kb|g.684.peg.4261 or kb|g.684.peg.3916

2. Deoxycytidine aminohydrolase, EC 3.5.4.14, 3.5.4.5
   H2O + H+ + Deoxycytidine -> NH3 + Deoxyuridine  (cytosol_0)
   Genes: kb|g.684.peg.891

3. deoxyuridine:orthophosphate 2-deoxy-D-ribosyltransferase, EC 2.4.2.1, 2.4.2.23, 2.4.2.3
   Phosphate + H+ + Deoxyuridine <-> Uracil + deoxyribose-1-phosphate  (cytosol_0)
   Genes: kb|g.684.peg.467

4. Uracil hydro-lyase (adding D-ribose 5-phosphate), EC 3.2.-.-, 4.2.1.70
   Uracil + ribose-5-phosphate <-> H2O + Pseudouridine 5'-phosphate  (cytosol_0)
   Genes: kb|g.684.peg.2958 and kb|g.684.peg.903

5. UMP:pyrophosphate phosphoribosyltransferase, EC 2.4.2.9
   Uracil + PRPP <-> PPi + UMP  (cytosol_0)
   Genes: (kb|g.684.peg.1967 or kb|g.684.peg.4713) and kb|g.684.peg.1967

6. ITP:uridine 5'-phosphotransferase, EC 2.7.1.48
   ITP + Uridine <-> IDP + UMP  (cytosol_0)
   Genes: kb|g.684.peg.2207

7. ITP:cytidine 5'-phosphotransferase, EC 2.7.1.48
   ITP + Cytidine <-> CMP + IDP  (cytosol_0)
   Genes: kb|g.684.peg.80

8. Reaction Added from: gene association: original name:dGTP:uridine 5-phosphotransferase added from:Arthrobacter_aurescens_TC1_SEED_model, EC 2.7.1.48
   dGTP + Uridine <-> UMP + dGDP  (cytosol_0)

9. Reaction Added from: gene association: original name:Uridine triphosphate pyrophosphohydrolase added from:Arthrobacter_aurescens_TC1_SEED_model, EC 3.6.1.19, 3.6.1.8
   H2O + UTP <-> PPi + UMP  (cytosol_0)

10. Reaction Added from: gene association: original name:UTP:uridine 5-phosphotransferase added from:Arthrobacter_aurescens_TC1_SEED_model, EC 2.7.1.48
   UTP + Uridine <-> UDP + UMP  (cytosol_0)

11. ATP:nucleoside-phosphate phosphotransferase, EC 2.7.4.14, 2.7.4.22, 2.7.4.4
   ATP + UMP <-> ADP + UDP  (cytosol_0)
   Genes: kb|g.684.peg.585

12. GTP:uridine 5'-phosphotransferase, EC 2.7.1.48
   GTP + Uridine <-> GDP + UMP  (cytosol_0)
   Genes: kb|g.684.peg.2207

13. Reaction Added from: gene association: original name:dCTP:uridine 5-phosphotransferase added from:Arthrobacter_aurescens_TC1_SEED_model, EC 2.7.1.48
   Uridine + dCTP <-> UMP + dCDP  (cytosol_0)

14. Reaction Added from: gene association: original name:dUTP:uridine 5-phosphotransferase added from:Arthrobacter_aurescens_TC1_SEED_model, EC 2.7.1.48
   Uridine + dUTP <-> UMP + dUDP  (cytosol_0)

15. Uridine 5'-monophosphate phosphohydrolase, EC 3.1.3.5
   H2O + UMP -> Phosphate + H+ + Uridine  (cytosol_0)
   Genes: kb|g.684.peg.4261 or kb|g.684.peg.3916

16. Cytidine aminohydrolase, EC 3.5.4.5
   H2O + H+ + Cytidine <-> NH3 + Uridine  (cytosol_0)
   Genes: kb|g.684.peg.891

17. Reaction Added from: gene association: original name:dTTP:uridine 5-phosphotransferase added from:Arthrobacter_aurescens_TC1_SEED_model, EC 2.7.1.48
   Uridine + TTP <-> UMP + dTDP  (cytosol_0)

18. Reaction Added from: gene association: original name:dATP:uridine 5-phosphotransferase added from:Arthrobacter_aurescens_TC1_SEED_model, EC 2.7.1.48
   dATP + Uridine <-> UMP + dADP  (cytosol_0)

19. ATP:uridine 5'-phosphotransferase, EC 2.7.1.48
   ATP + Uridine <-> ADP + UMP  (cytosol_0)
   Genes: kb|g.684.peg.2207

20. Reaction Added from: gene association: original name:dATP:cytidine 5-phosphotransferase added from:Arthrobacter_aurescens_TC1_SEED_model, EC 2.7.1.48
   dATP + Cytidine <-> CMP + dADP  (cytosol_0)

21. ATP:dTMP phosphotransferase, EC 2.7.4.12, 2.7.4.13, 2.7.4.9
   ATP + dTMP <-> ADP + dTDP  (cytosol_0)
   Genes: kb|g.684.peg.933 or kb|g.684.peg.4517

22. ATP:nucleoside-diphosphate phosphatransferase, EC 2.7.4.6
   ATP + dTDP <-> ADP + TTP  (cytosol_0)
   Genes: kb|g.684.peg.1765

23. Reaction Added from: gene association: original name:dTTP:cytidine 5-phosphotransferase added from:Arthrobacter_aurescens_TC1_SEED_model, EC 2.7.1.48
   TTP + Cytidine <-> CMP + dTDP  (cytosol_0)

24. ATP:dTMP phosphotransferase, EC 2.7.4.4, 2.7.4.9
   ATP + dUMP <-> ADP + dUDP  (cytosol_0)
   Genes: kb|g.684.peg.585

25. Reaction Added from: gene association: original name:dUTP:cytidine 5-phosphotransferase added from:Arthrobacter_aurescens_TC1_SEED_model, EC 2.7.1.48
   dUTP + Cytidine <-> CMP + dUDP  (cytosol_0)

26. ATP:nucleoside-diphosphate phosphatransferase, EC 2.7.4.6
   ATP + dUDP <-> ADP + dUTP  (cytosol_0)
   Genes: kb|g.684.peg.1765

27. dCTP aminohydrolase, EC 3.5.4.13
   H2O + H+ + dCTP <-> NH3 + dUTP  (cytosol_0)
   Genes: kb|g.684.peg.3115

28. dUTP nucleotidohydrolase, EC 3.6.1.19, 3.6.1.23
   H2O + dUTP <-> PPi + dUMP  (cytosol_0)
   Genes: kb|g.684.peg.981

29. 5'-nucleotidase (dUMP), EC 3.1.3.5
   H2O + dUMP -> Phosphate + H+ + Deoxyuridine  (cytosol_0)
   Genes: kb|g.684.peg.4261 or kb|g.684.peg.3916

30. ATP:deoxyuridine 5'-phosphotransferase, EC 2.7.1.21
   ATP + Deoxyuridine -> ADP + dUMP  (cytosol_0)
   Genes: kb|g.684.peg.30

31. 5,10-Methylenetetrahydrofolate:dUMP C-methyltransferase, EC 2.1.1.45
   5-10-Methylenetetrahydrofolate + dUMP <-> dTMP + Dihydrofolate  (cytosol_0)
   Genes: kb|g.684.peg.2948

32. ATP:thymidine 5'-phosphotransferase, EC 2.7.1.21
   ATP + Thymidine <-> ADP + dTMP  (cytosol_0)
   Genes: kb|g.684.peg.30

33. Thymidylate 5'-phosphohydrolase, EC 3.1.3.35, 3.1.3.5
   H2O + dTMP -> Phosphate + H+ + Thymidine  (cytosol_0)
   Genes: kb|g.684.peg.4261 or kb|g.684.peg.3916

34. Thymidine:orthophosphate deoxyribosyltransferase, EC 2.4.2.2, 2.4.2.4
   Phosphate + H+ + Thymidine <-> Thymine + deoxyribose-1-phosphate  (cytosol_0)
   Genes: kb|g.684.peg.769

35. 5-Methylcytosine aminohydrolase, EC 3.5.4.1
   H2O + H+ + 5-Methylcytosine <-> NH3 + Thymine  (cytosol_0)
   Genes: kb|g.684.peg.3895 or kb|g.684.peg.3851 or kb|g.684.peg.4698 or kb|g.684.peg.159

36. Reaction Added from: gene association: original name:dCTP:cytidine 5-phosphotransferase added from:Arthrobacter_aurescens_TC1_SEED_model, EC 2.7.1.48
   dCTP + Cytidine <-> CMP + dCDP  (cytosol_0)

37. ATP:CMP phosphotransferase, EC 2.7.4.14, 2.7.4.25
   ATP + dCMP <-> ADP + dCDP  (cytosol_0)
   Genes: kb|g.684.peg.80

38. ATP:nucleoside-diphosphate phosphatransferase, EC 2.7.4.6
   ATP + dCDP <-> ADP + dCTP  (cytosol_0)
   Genes: kb|g.684.peg.1765

39. 2'-Deoxycytidine diphosphate:oxidized-thioredoxin 2'-oxidoreductase, EC 1.17.4.1
   CDP + trdrd <-> H2O + dCDP + trdox  (cytosol_0)
   Genes: kb|g.684.peg.1128 and kb|g.684.peg.1791 and kb|g.684.peg.1001

40. TRDR, EC 1.6.4.5, 1.8.1.9
   NADPH + H+ + trdox -> NADP + trdrd  (cytosol_0)
   Genes: kb|g.684.peg.2816 or kb|g.684.peg.4392 or kb|g.684.peg.3530 or kb|g.684.peg.4316 or kb|g.684.peg.962 or kb|g.684.peg.3760

41. 2'-Deoxyuridine 5'-diphosphate:oxidized-thioredoxin, EC 1.17.4.1
   UDP + trdrd -> H2O + dUDP + trdox  (cytosol_0)
   Genes: kb|g.684.peg.1128 and kb|g.684.peg.1791 and kb|g.684.peg.1001

42. Reaction Added from: gene association: original name:dGTP:cytidine 5-phosphotransferase added from:Arthrobacter_aurescens_TC1_SEED_model, EC 2.7.1.48
   dGTP + Cytidine <-> CMP + dGDP  (cytosol_0)

43. Cytosine aminohydrolase, EC 3.5.4.1
   H2O + H+ + Cytosine <-> NH3 + Uracil  (cytosol_0)
   Genes: kb|g.684.peg.3895 or kb|g.684.peg.3851 or kb|g.684.peg.4698 or kb|g.684.peg.159

44. Reaction Added from: gene association: original name:3-Ureidoisobutyrate amidohydrolase added from:Arthrobacter_aurescens_TC1_SEED_model, EC 3.5.1.6
   H2O [cytosol_0] + 2 H+ [cytosol_0] + 3-Ureidoisobutyrate [cytosol] -> CO2 [cytosol_0] + NH3 [cytosol_0] + 3-Aminoisobutanoate [cytosol]

45. Cytidine-5'-monophosphate phosphohydrolase, EC 3.1.3.5, 3.1.3.91
   H2O + CMP -> Phosphate + H+ + Cytidine  (cytosol_0)
   Genes: kb|g.684.peg.4261 or kb|g.684.peg.3916

46. GTP:cytidine 5'-phosphotransferase, EC 2.7.1.-, 2.7.1.48
   GTP + Cytidine <-> GDP + CMP  (cytosol_0)
   Genes: kb|g.684.peg.2207

47. ATP:cytidine 5'-phosphotransferase, EC 2.7.1.-, 2.7.1.213, 2.7.1.48
   ATP + Cytidine <-> ADP + CMP  (cytosol_0)
   Genes: kb|g.684.peg.2207

48. UTP:cytidine 5'-phosphotransferase, EC 2.7.1.48
   UTP + Cytidine <-> UDP + CMP  (cytosol_0)
   Genes: kb|g.684.peg.2207

49. ATP:nucleoside-diphosphate phosphatransferase, EC 2.7.4.6
   ATP + UDP <-> ADP + UTP  (cytosol_0)
   Genes: kb|g.684.peg.1765

50. UTP:ammonia ligase(ADP-forming), EC 6.3.4.2
   H2O + ATP + L-Glutamine + UTP <-> ADP + Phosphate + L-Glutamate + CTP + 2 H+  (cytosol_0)
   Genes: kb|g.684.peg.360

51. Carbon-dioxide:L-glutamine amido-ligase (ADP-forming,, EC 6.3.5.5
   H2O + 2 ATP + L-Glutamine + H2CO3 <-> 2 ADP + Phosphate + L-Glutamate + H+ + Carbamoylphosphate  (cytosol_0)
   Genes: kb|g.684.peg.1088 and kb|g.684.peg.1911

52. Carbamoyl-phosphate:L-aspartate carbamoyltransferase, EC 2.1.3.2
   L-Aspartate + Carbamoylphosphate <-> Phosphate + 2 H+ + N-Carbamoyl-L-aspartate  (cytosol_0)
   Genes: kb|g.684.peg.1292

53. (S)-Dihydroorotate amidohydrolase, EC 3.5.2.3
   H2O + S-Dihydroorotate <-> H+ + N-Carbamoyl-L-aspartate  (cytosol_0)
   Genes: kb|g.684.peg.1670

54. CTP aminohydrolase, EC 3.5.4.13
   H2O + CTP + H+ -> NH3 + UTP  (cytosol_0)
   Genes: kb|g.684.peg.3115

55. UTP:ammonia ligase(ADP-forming), EC 6.3.4.2
   ATP + NH3 + UTP <-> ADP + Phosphate + CTP + 2 H+  (cytosol_0)
   Genes: kb|g.684.peg.360

56. Reaction Added from: gene association: original name:CTP diphosphohydrolase added from:Arthrobacter_aurescens_TC1_SEED_model, EC 3.6.1.15, 3.6.1.5
   H2O + CTP -> Phosphate + H+ + CDP  (cytosol_0)

57. ATP:CMP phosphotransferase, EC 2.7.4.14, 2.7.4.25
   ATP + CMP <-> ADP + CDP  (cytosol_0)
   Genes: kb|g.684.peg.80

58. ATP:nucleoside-diphosphate phosphatransferase, EC 2.7.4.6
   ATP + CDP <-> ADP + CTP  (cytosol_0)
   Genes: kb|g.684.peg.1765

59. Reaction Added from: gene association: original name:(S)-dihydroorotate:quinone oxidoreductase added from:Arthrobacter_aurescens_TC1_SEED_model, EC 1.3.5.2
   S-Dihydroorotate [cytosol_0] + Chinone [cytosol] <-> Orotate [cytosol_0] + Quinol [cytosol]

60. Orotidine-5'-phosphate:pyrophosphate phosphoribosyltransferase, EC 2.4.2.10
   PRPP + Orotate <-> PPi + Orotidylic acid  (cytosol_0)
   Genes: kb|g.684.peg.4169

61. Orotidine-5'-phosphate carboxy-lyase, EC 4.1.1.23
   H+ + Orotidylic acid -> CO2 + UMP  (cytosol_0)
   Genes: kb|g.684.peg.1726

62. (S)-Dihydroorotate:oxygen oxidoreductase, EC 1.3.3.1, 1.3.98.1
   O2 + S-Dihydroorotate <-> H2O2 + Orotate  (cytosol_0)
   Genes: kb|g.684.peg.1432

63. Reaction Added from: gene association: original name:N-Carbamoyl-beta-alanine amidohydrolase added from:Arthrobacter_aurescens_TC1_SEED_model, EC 3.5.1.6
   H2O [cytosol_0] + 2 H+ [cytosol_0] + 3-Ureidopropanoate [cytosol] -> CO2 [cytosol_0] + NH3 [cytosol_0] + beta-Alanine [cytosol_0]

Genes: kb|g.684.peg.4261, kb|g.684.peg.3916, kb|g.684.peg.2207, kb|g.684.peg.2958, kb|g.684.peg.903, kb|g.684.peg.585, kb|g.684.peg.1765, kb|g.684.peg.933, kb|g.684.peg.4517, kb|g.684.peg.1967, kb|g.684.peg.4713, kb|g.684.peg.1128, kb|g.684.peg.1791, kb|g.684.peg.1001, kb|g.684.peg.2816, kb|g.684.peg.4392, kb|g.684.peg.3530, kb|g.684.peg.4316, kb|g.684.peg.962, kb|g.684.peg.3760, kb|g.684.peg.360, kb|g.684.peg.467, kb|g.684.peg.3115, kb|g.684.peg.1292, kb|g.684.peg.891, kb|g.684.peg.80, kb|g.684.peg.3895, kb|g.684.peg.3851, kb|g.684.peg.4698, kb|g.684.peg.159, kb|g.684.peg.30, kb|g.684.peg.4169, kb|g.684.peg.1432, kb|g.684.peg.1670, kb|g.684.peg.1088, kb|g.684.peg.1911, kb|g.684.peg.769, kb|g.684.peg.981, kb|g.684.peg.2948, kb|g.684.peg.1726

Subsystem: Pyrimidine metabolism